AGORA 1.03 Pseudomonas monteilii NBRC 103158 = DSM 14164: Galactose metabolism
Organism: Pseudomonas monteilii NBRC 103158 = DSM 14164
3 reactions and 9 genes.

reaction | equation | compartment | EC | gene rule | PMID
DDPGALA: 2-dehydro-3-deoxy-6-phosphogalactonate aldolase | 2-Dehydro-3-deoxy-D-galactonate 6-phosphate <=> Glyceraldehyde 3-phosphate + pyruvate | cytosol | 4.1.2.21, 4.1.2.55 | g.242449.CDS.2843 | -
GALU: UTP-Glucose-1-Phosphate Uridylyltransferase | D-Glucose 1-phosphate + H+ + UTP <=> Diphosphate + UDPglucose | cytosol | - | g.242449.CDS.3223 | -
UDPG4E: UDPglucose 4-Epimerase | UDPglucose <=> UDP-D-galactose(2-) | cytosol | 5.1.3.2 | g.242449.CDS.3126 or g.242449.CDS.1634 or g.242449.CDS.3972 or g.242449.CDS.4897 or g.242449.CDS.1567 or g.242449.CDS.2408 or g.242449.CDS.5433 | -